A KEGG organism pathway
Organism: Bdellovibrio reynosensis (Prokaryotes > Bacteria > Bdellovibrionota > Bdellovibrio)
Projected from a reference pathway through KEGG orthologs, so not all of it need apply to this organism.
Only part of this genome's gene assignments is listed here.

Reactions
Hydrogen sulfide => L-Cysteine. O-Acetyl-L-serine + Hydrogen sulfide <=> L-Cysteine + Acetate (R00897, EC 2.5.1.47). Catalysed by cysteine synthase: cysK (MNR06_04570).

Other genes on the map
MNR06_09220: DoxX family membrane protein [K16937; EC 1.8.5.2]

The pathway described above: Sulfur cycle - Bdellovibrio reynosensis
KEGG pathway brey01320
Class: Pathway map

Modules complete in this genome
Cysteine biosynthesis, serine => cysteine (M00021)
